A KEGG organism pathway
Organism: Idiomarina loihiensis L2TR (Prokaryotes > Bacteria > other Gammaproteobacteria > Idiomarina)
Genes are placed on KEGG's reference pathway by orthology. The organism may not use every step.

Interactions and regulation (reference wiring, genes placed by orthology)
- Key: -> activation, -| inhibition, => induced expression, =| repressed expression, --- binding, -+- dissociation, ..> indirect effect, -/- lost interaction, ... state change.
- D-Glucose is linked to crr (relation type not given)
- crr is linked to D-Glucose 6-phosphate (relation type not given)
- Maltose/D-Glucose is linked to crr (relation type not given)
- crr is linked to Maltose 6'-phosphate/D-Glucose 6-phosphate (relation type not given)
- ptsP -> ptsO (phosphorylation)
- ptsO -> ptsN (phosphorylation)
- Arbutin/Salicin/Cellobiose is linked to crr (relation type not given)
- crr is linked to Arbutin 6-phosphate/Salicin 6-phosphate/6-Phospho-beta-D-glucosyl-(1,4)-D-glucose (relation type not given)
- Nitrogen is linked to ptsN (relation type not given)
- alpha,alpha-Trehalose is linked to crr (relation type not given)
- crr is linked to alpha,alpha'-Trehalose 6-phosphate (relation type not given)
- N-Acetylmuramate is linked to crr (relation type not given)
- crr is linked to N-Acetylmuramic acid 6-phosphate (relation type not given)

Genes
- crr (IL1453): PTS system, glucose-specific IIA component [K02777; EC 2.7.1.-]
- ptsP (IL0504): Intracellular signaling protein (GAF,PtsI domains) [K08484; EC 2.7.3.9]
- ptsO (IL0392): Phosphotransferase system, HPr-related protein NPr [K08485]
- ptsN (IL0394): Phosphotransferase system mannitol/fructose-specific IIA domain (Ntr-type) [K02806; EC 2.7.1.-]

Name of this pathway: Phosphotransferase system (PTS) - Idiomarina loihiensis L2TR
KEGG pathway ilo02060
Class: Environmental Information Processing > Membrane transport

The phosphoenolpyruvate (PEP)-dependent phosphotransferase system (PTS) is a major mechanism used by bacteria for uptake of carbohydrates, particularly hexoses, hexitols, and disaccharides, where the source of energy is from PEP. The PTS consists of two general components, enzyme I (EI) and histidine phosphocarrier protein (HPr), and of membrane-bound sugar specific permeases (enzymes II). Each enzyme II (EII) complex consists of one or two hydrophobic integral membrane domains (domains C and D) and two hydrophilic domains (domains A and B). EII complexes may exist as distinct proteins or as a single multidomain protein. The PTS catalyzes the uptake of carbohydrates and their conversion into their respective phosphoesters during transport. There are four successive phosphoryl transfers in the PTS. Initial autophosphorylation of EI, using PEP as a substrate, is followed by transfer of the phosphoryl group from EI to HPr. EIIA catalyzes the self-phosphoryl transfer from HPr after which the phosphoryl group is transferred to histidine or cysteine residues of EIIB. The sugar is transported through the membrane-bound EIIC and is phosphorylated by the appropriate sugar-specific EIIB.
